Reactions with no subsystem in Komagataella phaffii GS115 (part 23 of 115)
Subsystem of modelPP_galactosidase (edkerk/pcSecYeastSpecies), a genome-scale metabolic model of Komagataella phaffii GS115. It holds 18090 reactions and 849 genes.

4408. PAS chr1-1 0420 M8 GLNG Golgi N linked glycosylation I sec Och1p complex
   GDP-D-mannose + PAS_chr1-1_0420_M8 => GDP + PAS_chr1-1_0420_M8_GNG_G1  (Golgi)

4409. PAS chr1-1 0420 M8 GLNG Golgi N linked glycosylation II sec MPOLI complex
   1.8 GDP-D-mannose + PAS_chr1-1_0420_M8_GNG_G1 => 1.8 GDP + PAS_chr1-1_0420_M8_GNG_G2  (Golgi)

4410. PAS chr1-1 0420 M8 GLNG Golgi N linked glycosylation III sec MPoLII complex
   6 GDP-D-mannose + PAS_chr1-1_0420_M8_GNG_G2 => 6 GDP + PAS_chr1-1_0420_M8_GNG_G3  (Golgi)

4411. PAS chr1-1 0420 M8 GLNG Golgi N linked glycosylation II sec Mnn2pA complex
   0.2 GDP-D-mannose + PAS_chr1-1_0420_M8_GNG_G3 => 0.2 GDP + PAS_chr1-1_0420_M8_GNG_G4  (Golgi)

4412. PAS_chr1-1_0420_M8_GNG_G4 Mature
   PAS_chr1-1_0420_M8_GNG_G4 => PAS_chr1-1_0420_M8_GNG_G4_mature  (Golgi)

4413. PAS chr1-1 0420 M8 GLNG Golgi N linked glycosylation II sec Mnn2pB complex
   0.2 GDP-D-mannose + PAS_chr1-1_0420_M8_GNG_G3 => 0.2 GDP + PAS_chr1-1_0420_M8_GNG_G4  (Golgi)

4414. PAS chr1-1 0420 M8 GLNG Golgi N linked glycosylation II sec Mnn2pC complex
   0.2 GDP-D-mannose + PAS_chr1-1_0420_M8_GNG_G3 => 0.2 GDP + PAS_chr1-1_0420_M8_GNG_G4  (Golgi)

4415. PAS_chr1-1_0428_degradation_misfolding_c
   PAS_chr1-1_0428_misfolding => PAS_chr1-1_0428_subunit  (cytoplasm)

4416. r_PAS_chr1-1_0428_subunit_degradation
   1415 H2O + 1415 ATP + PAS_chr1-1_0428_subunit => 1415 H+ + 1415 Phosphate + 34 L-Glutamine + 57 L-Glutamate + 1415 ADP + 36 L-Methionine + 80 L-Serine + 85 L-Alanine + 73 L-Aspartate + 66 Glycine + 47 L-Asparagine + 43 L-Arginine + 16 L-Tryptophan + 51 L-Phenylalanine + 62 L-Lysine + 28 L-Tyrosine + 60 L-Threonine + 18 L-Cysteine + 85 L-Leucine + 20 L-Histidine + 108 L-Valine + 47 L-Proline + 74 L-Isoleucine  (cytoplasm)

4417. PAS chr1-1 0428 M8 GLNG Golgi N linked glycosylation I sec Och1p complex
   2 GDP-D-mannose + PAS_chr1-1_0428_M8 => 2 GDP + PAS_chr1-1_0428_M8_GNG_G1  (Golgi)

4418. PAS chr1-1 0428 M8 GLNG Golgi N linked glycosylation II sec MPOLI complex
   3.6 GDP-D-mannose + PAS_chr1-1_0428_M8_GNG_G1 => 3.6 GDP + PAS_chr1-1_0428_M8_GNG_G2  (Golgi)

4419. PAS chr1-1 0428 M8 GLNG Golgi N linked glycosylation III sec MPoLII complex
   12 GDP-D-mannose + PAS_chr1-1_0428_M8_GNG_G2 => 12 GDP + PAS_chr1-1_0428_M8_GNG_G3  (Golgi)

4420. PAS chr1-1 0428 M8 GLNG Golgi N linked glycosylation II sec Mnn2pA complex
   0.4 GDP-D-mannose + PAS_chr1-1_0428_M8_GNG_G3 => 0.4 GDP + PAS_chr1-1_0428_M8_GNG_G4  (Golgi)

4421. PAS_chr1-1_0428_M8_GNG_G4 Mature
   PAS_chr1-1_0428_M8_GNG_G4 => PAS_chr1-1_0428_M8_GNG_G4_mature  (Golgi)

4422. PAS chr1-1 0428 M8 GLNG Golgi N linked glycosylation II sec Mnn2pB complex
   0.4 GDP-D-mannose + PAS_chr1-1_0428_M8_GNG_G3 => 0.4 GDP + PAS_chr1-1_0428_M8_GNG_G4  (Golgi)

4423. PAS chr1-1 0428 M8 GLNG Golgi N linked glycosylation II sec Mnn2pC complex
   0.4 GDP-D-mannose + PAS_chr1-1_0428_M8_GNG_G3 => 0.4 GDP + PAS_chr1-1_0428_M8_GNG_G4  (Golgi)

4424. PAS_chr1-1_0432 folding into m
   PAS_chr1-1_0432_peptide => PAS_chr1-1_0432_folding  (mitochondrion)

4425. PAS_chr1-1_0432 Misfolding
   PAS_chr1-1_0432_folding => PAS_chr1-1_0432_misfolding  (mitochondrion)

4426. PAS_chr1-1_0432 Misfolding
   PAS_chr1-1_0432_misfolding => PAS_chr1-1_0432_subunit  (mitochondrion)

4427. PAS_chr1-1_0447_DSB_PDI_BIP_NEFS_complex Formation of folding complex with Kar2ATP and disulfide bond formation
   9.175 ATP + 9.175 H2O + PAS_chr1-1_0447 => 9.175 ADP + 9.175 Phosphate + 9.175 H+ + PAS_chr1-1_0447_Kar2ATPcplx  (endoplasmic reticulum)

4428. PAS_chr1-1_0447_degradation_misfolding_c
   PAS_chr1-1_0447_misfolding => PAS_chr1-1_0447_subunit  (cytoplasm)

4429. r_PAS_chr1-1_0447_subunit_degradation
   477 H2O + 477 ATP + PAS_chr1-1_0447_subunit => 477 H+ + 477 Phosphate + 9 L-Glutamine + 27 L-Glutamate + 477 ADP + 2 L-Methionine + 21 L-Serine + 29 L-Alanine + 25 L-Aspartate + 23 Glycine + 13 L-Asparagine + 16 L-Arginine + 5 L-Tryptophan + 19 L-Phenylalanine + 26 L-Lysine + 8 L-Tyrosine + 21 L-Threonine + 3 L-Cysteine + 36 L-Leucine + 10 L-Histidine + 26 L-Valine + 26 L-Proline + 23 L-Isoleucine  (cytoplasm)

4430. PAS chr1-1 0447 DSB OG M1 M8 GLNG Golgi N linked glycosylation I sec Och1p complex
   GDP-D-mannose + PAS_chr1-1_0447_DSB_OG_M1_M8 => GDP + PAS_chr1-1_0447_DSB_OG_M1_M8_GNG_G1  (Golgi)

4431. PAS chr1-1 0447 DSB OG M1 M8 GLNG Golgi N linked glycosylation II sec MPOLI complex
   1.8 GDP-D-mannose + PAS_chr1-1_0447_DSB_OG_M1_M8_GNG_G1 => 1.8 GDP + PAS_chr1-1_0447_DSB_OG_M1_M8_GNG_G2  (Golgi)

4432. PAS chr1-1 0447 DSB OG M1 M8 GLNG Golgi N linked glycosylation III sec MPoLII complex
   6 GDP-D-mannose + PAS_chr1-1_0447_DSB_OG_M1_M8_GNG_G2 => 6 GDP + PAS_chr1-1_0447_DSB_OG_M1_M8_GNG_G3  (Golgi)

4433. PAS chr1-1 0447 DSB OG M1 M8 GLNG Golgi N linked glycosylation II sec Mnn2pA complex
   0.2 GDP-D-mannose + PAS_chr1-1_0447_DSB_OG_M1_M8_GNG_G3 => 0.2 GDP + PAS_chr1-1_0447_DSB_OG_M1_M8_GNG_G4  (Golgi)

4434. PAS chr1-1 0447 DSB OG M1 M8 GNG G4 GLOG Golgi O linked manosylation I sec KTR complex
   4 GDP-D-mannose + PAS_chr1-1_0447_DSB_OG_M1_M8_GNG_G4 => 4 GDP + PAS_chr1-1_0447_DSB_OG_M1_M8_GNG_G4_GOG_G1  (Golgi)

4435. PAS_chr1-1_0447_DSB_OG_M1_M8_GNG_G4_GOG_G1 Mature
   PAS_chr1-1_0447_DSB_OG_M1_M8_GNG_G4_GOG_G1 => PAS_chr1-1_0447_DSB_OG_M1_M8_GNG_G4_GOG_G1_mature  (Golgi)

4436. PAS chr1-1 0447 DSB OG M1 M8 GLNG Golgi N linked glycosylation II sec Mnn2pB complex
   0.2 GDP-D-mannose + PAS_chr1-1_0447_DSB_OG_M1_M8_GNG_G3 => 0.2 GDP + PAS_chr1-1_0447_DSB_OG_M1_M8_GNG_G4  (Golgi)

4437. PAS chr1-1 0447 DSB OG M1 M8 GLNG Golgi N linked glycosylation II sec Mnn2pC complex
   0.2 GDP-D-mannose + PAS_chr1-1_0447_DSB_OG_M1_M8_GNG_G3 => 0.2 GDP + PAS_chr1-1_0447_DSB_OG_M1_M8_GNG_G4  (Golgi)

4438. PAS chr1-1 0459 GPI G6 ERAD sec Dsk2p Rad23p Uba1p complex
   PAS_chr1-1_0459_GPI_G6_misf_G6 => PAS_chr1-1_0459_misfolding  (cytoplasm)

4439. PAS_chr1-1_0459_degradation_misfolding_c
   PAS_chr1-1_0459_misfolding => PAS_chr1-1_0459_subunit  (cytoplasm)

4440. r_PAS_chr1-1_0459_subunit_degradation
   310 H2O + 310 ATP + PAS_chr1-1_0459_subunit => 310 H+ + 310 Phosphate + 7 L-Glutamine + 17 L-Glutamate + 310 ADP + 3 L-Methionine + 14 L-Serine + 19 L-Alanine + 14 L-Aspartate + 17 Glycine + 7 L-Asparagine + 11 L-Arginine + 2 L-Tryptophan + 17 L-Phenylalanine + 16 L-Lysine + 6 L-Tyrosine + 9 L-Threonine + L-Cysteine + 32 L-Leucine + 2 L-Histidine + 26 L-Valine + 9 L-Proline + 11 L-Isoleucine  (cytoplasm)

4441. PAS_chr1-1_0459_GPI_G6 Mature
   PAS_chr1-1_0459_GPI_G6 => PAS_chr1-1_0459_GPI_G6_mature  (Golgi)

4442. PAS_chr1-1_0459_GPI_G6_mature_GLER3_final demand
   PAS_chr1-1_0459_mature => PAS_chr1-1_0459_folding  (endoplasmic reticulum)

4443. PAS_chr1-1_0475 folding into m
   PAS_chr1-1_0475_peptide => PAS_chr1-1_0475_folding  (mitochondrion)

4444. PAS_chr1-1_0475 Misfolding
   PAS_chr1-1_0475_folding => PAS_chr1-1_0475_misfolding  (mitochondrion)

4445. PAS_chr1-1_0475 Misfolding
   PAS_chr1-1_0475_misfolding => PAS_chr1-1_0475_subunit  (mitochondrion)

4446. PAS_chr1-1_0484 folding into m
   PAS_chr1-1_0484_peptide => PAS_chr1-1_0484_folding  (mitochondrion)

4447. PAS_chr1-1_0484 Misfolding
   PAS_chr1-1_0484_folding => PAS_chr1-1_0484_misfolding  (mitochondrion)

4448. PAS_chr1-1_0484 Misfolding
   PAS_chr1-1_0484_misfolding => PAS_chr1-1_0484_subunit  (mitochondrion)

4449. PAS_chr1-1_0498_degradation_misfolding_c
   PAS_chr1-1_0498_misfolding => PAS_chr1-1_0498_subunit  (cytoplasm)

4450. r_PAS_chr1-1_0498_subunit_degradation
   332 H2O + 332 ATP + PAS_chr1-1_0498_subunit => 332 H+ + 332 Phosphate + 9 L-Glutamine + 6 L-Glutamate + 332 ADP + 2 L-Methionine + 18 L-Serine + 18 L-Alanine + 10 L-Aspartate + 19 Glycine + 7 L-Asparagine + 10 L-Arginine + 8 L-Tryptophan + 19 L-Phenylalanine + 14 L-Lysine + 10 L-Tyrosine + 17 L-Threonine + 8 L-Cysteine + 30 L-Leucine + 5 L-Histidine + 16 L-Valine + 18 L-Proline + 13 L-Isoleucine  (cytoplasm)

4451. PAS chr1-1 0498 OG M1 GLOG Golgi O linked manosylation I sec KTR complex
   2 GDP-D-mannose + PAS_chr1-1_0498_OG_M1 => 2 GDP + PAS_chr1-1_0498_OG_M1_GOG_G1  (Golgi)

4452. PAS_chr1-1_0498_OG_M1_GOG_G1 Mature
   PAS_chr1-1_0498_OG_M1_GOG_G1 => PAS_chr1-1_0498_OG_M1_GOG_G1_mature  (Golgi)

4453. PAS_chr1-3_0024 folding into m
   PAS_chr1-3_0024_peptide => PAS_chr1-3_0024_folding  (mitochondrion)

4454. PAS_chr1-3_0024 Misfolding
   PAS_chr1-3_0024_folding => PAS_chr1-3_0024_misfolding  (mitochondrion)

4455. PAS_chr1-3_0024 Misfolding
   PAS_chr1-3_0024_misfolding => PAS_chr1-3_0024_subunit  (mitochondrion)

4456. PAS_chr1-3_0052 folding into m
   PAS_chr1-3_0052_peptide => PAS_chr1-3_0052_folding  (mitochondrion)

4457. PAS_chr1-3_0052 Misfolding
   PAS_chr1-3_0052_folding => PAS_chr1-3_0052_misfolding  (mitochondrion)

4458. PAS_chr1-3_0052 Misfolding
   PAS_chr1-3_0052_misfolding => PAS_chr1-3_0052_subunit  (mitochondrion)

4459. PAS_chr1-3_0066_degradation_misfolding_c
   PAS_chr1-3_0066_misfolding => PAS_chr1-3_0066_subunit  (cytoplasm)

4460. r_PAS_chr1-3_0066_subunit_degradation
   1110 H2O + 1110 ATP + PAS_chr1-3_0066_subunit => 1110 H+ + 1110 Phosphate + 37 L-Glutamine + 47 L-Glutamate + 1110 ADP + 23 L-Methionine + 70 L-Serine + 39 L-Alanine + 48 L-Aspartate + 50 Glycine + 48 L-Asparagine + 36 L-Arginine + 13 L-Tryptophan + 58 L-Phenylalanine + 36 L-Lysine + 34 L-Tyrosine + 49 L-Threonine + 7 L-Cysteine + 96 L-Leucine + 21 L-Histidine + 59 L-Valine + 21 L-Proline + 63 L-Isoleucine  (cytoplasm)

4461. PAS chr1-3 0066 M8 GLNG Golgi N linked glycosylation I sec Och1p complex
   2 GDP-D-mannose + PAS_chr1-3_0066_M8 => 2 GDP + PAS_chr1-3_0066_M8_GNG_G1  (Golgi)

4462. PAS chr1-3 0066 M8 GLNG Golgi N linked glycosylation II sec MPOLI complex
   3.6 GDP-D-mannose + PAS_chr1-3_0066_M8_GNG_G1 => 3.6 GDP + PAS_chr1-3_0066_M8_GNG_G2  (Golgi)

4463. PAS chr1-3 0066 M8 GLNG Golgi N linked glycosylation III sec MPoLII complex
   12 GDP-D-mannose + PAS_chr1-3_0066_M8_GNG_G2 => 12 GDP + PAS_chr1-3_0066_M8_GNG_G3  (Golgi)

4464. PAS chr1-3 0066 M8 GLNG Golgi N linked glycosylation II sec Mnn2pA complex
   0.4 GDP-D-mannose + PAS_chr1-3_0066_M8_GNG_G3 => 0.4 GDP + PAS_chr1-3_0066_M8_GNG_G4  (Golgi)

4465. PAS_chr1-3_0066_M8_GNG_G4 Mature
   PAS_chr1-3_0066_M8_GNG_G4 => PAS_chr1-3_0066_M8_GNG_G4_mature  (Golgi)

4466. PAS chr1-3 0066 M8 GLNG Golgi N linked glycosylation II sec Mnn2pB complex
   0.4 GDP-D-mannose + PAS_chr1-3_0066_M8_GNG_G3 => 0.4 GDP + PAS_chr1-3_0066_M8_GNG_G4  (Golgi)

4467. PAS chr1-3 0066 M8 GLNG Golgi N linked glycosylation II sec Mnn2pC complex
   0.4 GDP-D-mannose + PAS_chr1-3_0066_M8_GNG_G3 => 0.4 GDP + PAS_chr1-3_0066_M8_GNG_G4  (Golgi)

4468. PAS_chr1-3_0070 folding into m
   PAS_chr1-3_0070_peptide => PAS_chr1-3_0070_folding  (mitochondrion)

4469. PAS_chr1-3_0070 Misfolding
   PAS_chr1-3_0070_folding => PAS_chr1-3_0070_misfolding  (mitochondrion)

4470. PAS_chr1-3_0070 Misfolding
   PAS_chr1-3_0070_misfolding => PAS_chr1-3_0070_subunit  (mitochondrion)

4471. PAS chr1-3 0081 ERAD misfold sec Kar2p complex
   17 ATP + 17 H2O + PAS_chr1-3_0081 => 17 ADP + 17 Phosphate + 17 H+ + PAS_chr1-3_0081_misf  (endoplasmic reticulum)

4472. PAS_chr1-3_0081_ERAD2B
   PAS_chr1-3_0081_misf => PAS_chr1-3_0081_misf_G1  (endoplasmic reticulum)

4473. PAS_chr1-3_0081_ER no real function3
   PAS_chr1-3_0081_misf_G1 => PAS_chr1-3_0081_misf_G2  (endoplasmic reticulum)

4474. PAS_chr1-3_0081_ER no real function4
   PAS_chr1-3_0081_misf_G2 => PAS_chr1-3_0081_misf_G3  (endoplasmic reticulum)

4475. PAS chr1-3 0081 GPImisfoldII
   PAS_chr1-3_0081_misf_G3 => PAS_chr1-3_0081_misf_G4  (endoplasmic reticulum)

4476. PAS chr1-3 0081 sec Ubc6p Ubc7p Hrd1p Hrd3p Der1p complex
   PAS_chr1-3_0081_misf_G4 => PAS_chr1-3_0081_misf_G5  (endoplasmic reticulum)

4477. PAS_chr1-3_0081_ERADM2_sec_Ubc6p_Ubc7p_Doa10p_complex
   PAS_chr1-3_0081_misf_G4 => PAS_chr1-3_0081_misf_G5  (endoplasmic reticulum)

4478. PAS_chr1-3_0081_cycle_accumulation
   PAS_chr1-3_0081_misf => PAS_chr1-3_0081_misf2  (endoplasmic reticulum)

4479. PAS chr1-3 0081 cycle accumulation sec acc kar2p complex
   170 ATP + 170 H2O + PAS_chr1-3_0081_misf2 => 170 ADP + 170 Phosphate + 170 H+ + PAS_chr1-3_0081_misfolding_acc  (endoplasmic reticulum)

4480. PAS chr1-3 0081 ERAD sec Dsk2p Rad23p Uba1p complex
   PAS_chr1-3_0081_misf_G6 => PAS_chr1-3_0081_misfolding  (cytoplasm)

4481. PAS_chr1-3_0081_degradation_misfolding_c
   PAS_chr1-3_0081_misfolding => PAS_chr1-3_0081_subunit  (cytoplasm)

4482. r_PAS_chr1-3_0081_subunit_degradation
   859 H2O + 859 ATP + PAS_chr1-3_0081_subunit => 859 H+ + 859 Phosphate + 21 L-Glutamine + 48 L-Glutamate + 859 ADP + 13 L-Methionine + 51 L-Serine + 50 L-Alanine + 22 L-Aspartate + 36 Glycine + 22 L-Asparagine + 35 L-Arginine + 3 L-Tryptophan + 29 L-Phenylalanine + 51 L-Lysine + 21 L-Tyrosine + 43 L-Threonine + 8 L-Cysteine + 71 L-Leucine + 11 L-Histidine + 47 L-Valine + 33 L-Proline + 47 L-Isoleucine  (cytoplasm)

4483. PAS_chr1-3_0081_COPII_TransM_ERGL1B_sec_Sec12p_Sar1p_Sec23p_Sec24p_Bet1p_Bos1p_complex Pre budding complex forming for soluble proteins
   H2O + GTP + PAS_chr1-3_0081 => Phosphate + H+ + GDP + PAS_chr1-3_0081_COP_coated  (endoplasmic reticulum)

4484. PAS_chr1-3_0081_COPII_TransM_ERGL1B_sec_Sec12p_Sar1p_Shl23p_Lst1p_Bet1p_Bos1p_complex Pre budding complex forming for soluble proteins
   H2O + GTP + PAS_chr1-3_0081 => Phosphate + H+ + GDP + PAS_chr1-3_0081_COP_coated  (endoplasmic reticulum)

4485. PAS_chr1-3_0081 Mature
   PAS_chr1-3_0081 => PAS_chr1-3_0081_mature  (Golgi)

4486. PAS_chr1-3_0083 folding into n
   PAS_chr1-3_0083_peptide => PAS_chr1-3_0083_folding  (nucleus)

4487. DNA_no_1_fwd_complex_formation
   PAS_chr3_0765_folding [nucleus] + PAS_chr3_0703_folding [mitochondrion] + PAS_chr2-1_0868_folding [nucleus] + PAS_chr2-1_0163_folding [nucleus] + PAS_chr2-1_0100_folding [nucleus] + PAS_chr2-1_0697_folding [nucleus] + PAS_chr2-2_0349_folding [nucleus] + PAS_chr1-4_0703_folding [nucleus] + PAS_chr4_0229_folding [nucleus] + PAS_chr1-3_0083_folding [nucleus] => DNA_no_1_fwd_complex [cytoplasm]

4488. PAS_chr1-3_0083 Misfolding
   PAS_chr1-3_0083_folding => PAS_chr1-3_0083_misfolding  (nucleus)

4489. PAS_chr1-3_0083 Misfolding
   PAS_chr1-3_0083_misfolding => PAS_chr1-3_0083_subunit  (nucleus)

4490. PAS_chr1-3_0094 folding into m
   PAS_chr1-3_0094_peptide => PAS_chr1-3_0094_folding  (mitochondrion)

4491. PAS_chr1-3_0094 Misfolding
   PAS_chr1-3_0094_folding => PAS_chr1-3_0094_misfolding  (mitochondrion)

4492. PAS_chr1-3_0094 Misfolding
   PAS_chr1-3_0094_misfolding => PAS_chr1-3_0094_subunit  (mitochondrion)

4493. PAS_chr1-3_0104 folding into m
   PAS_chr1-3_0104_peptide => PAS_chr1-3_0104_folding  (mitochondrion)

4494. PAS_chr1-3_0104 Misfolding
   PAS_chr1-3_0104_folding => PAS_chr1-3_0104_misfolding  (mitochondrion)

4495. PAS_chr1-3_0104 Misfolding
   PAS_chr1-3_0104_misfolding => PAS_chr1-3_0104_subunit  (mitochondrion)

4496. PAS chr1-3 0117 ERAD misfold sec Kar2p complex
   2 ATP + 2 H2O + PAS_chr1-3_0117 => 2 ADP + 2 Phosphate + 2 H+ + PAS_chr1-3_0117_misf  (endoplasmic reticulum)

4497. PAS_chr1-3_0117_ERAD2B
   PAS_chr1-3_0117_misf => PAS_chr1-3_0117_misf_G1  (endoplasmic reticulum)

4498. PAS_chr1-3_0117_ER no real function3
   PAS_chr1-3_0117_misf_G1 => PAS_chr1-3_0117_misf_G2  (endoplasmic reticulum)

4499. PAS_chr1-3_0117_ER no real function4
   PAS_chr1-3_0117_misf_G2 => PAS_chr1-3_0117_misf_G3  (endoplasmic reticulum)

4500. PAS chr1-3 0117 GPImisfoldII
   PAS_chr1-3_0117_misf_G3 => PAS_chr1-3_0117_misf_G4  (endoplasmic reticulum)

4501. PAS_chr1-3_0117_Survaliancecplx formation of misfoled protein_Yos9p_Hrd3p_Hrd1p_Usa1p_Der1p
   PAS_chr1-3_0117_misf_G4 => PAS_chr1-3_0117_misf_G5  (endoplasmic reticulum)

4502. PAS_chr1-3_0117_cycle_accumulation
   PAS_chr1-3_0117_misf => PAS_chr1-3_0117_misf2  (endoplasmic reticulum)

4503. PAS chr1-3 0117 cycle accumulation sec acc kar2p complex
   20 ATP + 20 H2O + PAS_chr1-3_0117_misf2 => 20 ADP + 20 Phosphate + 20 H+ + PAS_chr1-3_0117_misfolding_acc  (endoplasmic reticulum)

4504. PAS chr1-3 0117 ERAD sec Dsk2p Rad23p Uba1p complex
   PAS_chr1-3_0117_misf_G6 => PAS_chr1-3_0117_misfolding  (cytoplasm)

4505. PAS_chr1-3_0117_degradation_misfolding_c
   PAS_chr1-3_0117_misfolding => PAS_chr1-3_0117_subunit  (cytoplasm)

4506. r_PAS_chr1-3_0117_subunit_degradation
   75 H2O + 75 ATP + PAS_chr1-3_0117_subunit => 75 H+ + 75 Phosphate + L-Glutamate + 75 ADP + 3 L-Methionine + L-Serine + 6 L-Alanine + 5 L-Aspartate + 3 Glycine + 2 L-Asparagine + 5 L-Arginine + 3 L-Phenylalanine + 2 L-Lysine + 4 L-Tyrosine + 4 L-Threonine + 6 L-Leucine + 3 L-Histidine + 3 L-Valine + 7 L-Proline + L-Isoleucine  (cytoplasm)

4507. PAS_chr1-3_0117_COPII_TransM_ERGL1B_sec_Sec12p_Sar1p_Sec23p_Sec24p_Bet1p_Bos1p_complex Pre budding complex forming for soluble proteins
   H2O + GTP + PAS_chr1-3_0117 => Phosphate + H+ + GDP + PAS_chr1-3_0117_COP_coated  (endoplasmic reticulum)

4508. PAS_chr1-3_0117_COPII_TransM_ERGL1B_sec_Sec12p_Sar1p_Shl23p_Lst1p_Bet1p_Bos1p_complex Pre budding complex forming for soluble proteins
   H2O + GTP + PAS_chr1-3_0117 => Phosphate + H+ + GDP + PAS_chr1-3_0117_COP_coated  (endoplasmic reticulum)

4509. PAS_chr1-3_0117 Mature
   PAS_chr1-3_0117 => PAS_chr1-3_0117_mature  (Golgi)

4510. PAS_chr1-3_0138_degradation_misfolding_c
   PAS_chr1-3_0138_misfolding => PAS_chr1-3_0138_subunit  (cytoplasm)

4511. r_PAS_chr1-3_0138_subunit_degradation
   494 H2O + 494 ATP + PAS_chr1-3_0138_subunit => 494 H+ + 494 Phosphate + 16 L-Glutamine + 27 L-Glutamate + 494 ADP + 13 L-Methionine + 33 L-Serine + 13 L-Alanine + 32 L-Aspartate + 22 Glycine + 18 L-Asparagine + 17 L-Arginine + 6 L-Tryptophan + 26 L-Phenylalanine + 25 L-Lysine + 23 L-Tyrosine + 16 L-Threonine + 7 L-Cysteine + 28 L-Leucine + 8 L-Histidine + 18 L-Valine + 13 L-Proline + 20 L-Isoleucine  (cytoplasm)

4512. PAS chr1-3 0138 M8 GLNG Golgi N linked glycosylation I sec Och1p complex
   2 GDP-D-mannose + PAS_chr1-3_0138_M8 => 2 GDP + PAS_chr1-3_0138_M8_GNG_G1  (Golgi)

4513. PAS chr1-3 0138 M8 GLNG Golgi N linked glycosylation II sec MPOLI complex
   3.6 GDP-D-mannose + PAS_chr1-3_0138_M8_GNG_G1 => 3.6 GDP + PAS_chr1-3_0138_M8_GNG_G2  (Golgi)

4514. PAS chr1-3 0138 M8 GLNG Golgi N linked glycosylation III sec MPoLII complex
   12 GDP-D-mannose + PAS_chr1-3_0138_M8_GNG_G2 => 12 GDP + PAS_chr1-3_0138_M8_GNG_G3  (Golgi)

4515. PAS chr1-3 0138 M8 GLNG Golgi N linked glycosylation II sec Mnn2pA complex
   0.4 GDP-D-mannose + PAS_chr1-3_0138_M8_GNG_G3 => 0.4 GDP + PAS_chr1-3_0138_M8_GNG_G4  (Golgi)

4516. PAS_chr1-3_0138_M8_GNG_G4 Mature
   PAS_chr1-3_0138_M8_GNG_G4 => PAS_chr1-3_0138_M8_GNG_G4_mature  (Golgi)

4517. PAS chr1-3 0138 M8 GLNG Golgi N linked glycosylation II sec Mnn2pB complex
   0.4 GDP-D-mannose + PAS_chr1-3_0138_M8_GNG_G3 => 0.4 GDP + PAS_chr1-3_0138_M8_GNG_G4  (Golgi)

4518. PAS chr1-3 0138 M8 GLNG Golgi N linked glycosylation II sec Mnn2pC complex
   0.4 GDP-D-mannose + PAS_chr1-3_0138_M8_GNG_G3 => 0.4 GDP + PAS_chr1-3_0138_M8_GNG_G4  (Golgi)

4519. PAS_chr1-3_0153_degradation_misfolding_c
   PAS_chr1-3_0153_misfolding => PAS_chr1-3_0153_subunit  (cytoplasm)

4520. r_PAS_chr1-3_0153_subunit_degradation
   633 H2O + 633 ATP + PAS_chr1-3_0153_subunit => 633 H+ + 633 Phosphate + 9 L-Glutamine + 16 L-Glutamate + 633 ADP + 13 L-Methionine + 41 L-Serine + 25 L-Alanine + 10 L-Aspartate + 47 Glycine + 22 L-Asparagine + 20 L-Arginine + 10 L-Tryptophan + 37 L-Phenylalanine + 12 L-Lysine + 22 L-Tyrosine + 29 L-Threonine + 10 L-Cysteine + 61 L-Leucine + 6 L-Histidine + 32 L-Valine + 18 L-Proline + 48 L-Isoleucine  (cytoplasm)

4521. PAS chr1-3 0153 M8 GLNG Golgi N linked glycosylation I sec Och1p complex
   2 GDP-D-mannose + PAS_chr1-3_0153_M8 => 2 GDP + PAS_chr1-3_0153_M8_GNG_G1  (Golgi)

4522. PAS chr1-3 0153 M8 GLNG Golgi N linked glycosylation II sec MPOLI complex
   3.6 GDP-D-mannose + PAS_chr1-3_0153_M8_GNG_G1 => 3.6 GDP + PAS_chr1-3_0153_M8_GNG_G2  (Golgi)

4523. PAS chr1-3 0153 M8 GLNG Golgi N linked glycosylation III sec MPoLII complex
   12 GDP-D-mannose + PAS_chr1-3_0153_M8_GNG_G2 => 12 GDP + PAS_chr1-3_0153_M8_GNG_G3  (Golgi)

4524. PAS chr1-3 0153 M8 GLNG Golgi N linked glycosylation II sec Mnn2pA complex
   0.4 GDP-D-mannose + PAS_chr1-3_0153_M8_GNG_G3 => 0.4 GDP + PAS_chr1-3_0153_M8_GNG_G4  (Golgi)

4525. PAS_chr1-3_0153_M8_GNG_G4 Mature
   PAS_chr1-3_0153_M8_GNG_G4 => PAS_chr1-3_0153_M8_GNG_G4_mature  (Golgi)

4526. PAS chr1-3 0153 M8 GLNG Golgi N linked glycosylation II sec Mnn2pB complex
   0.4 GDP-D-mannose + PAS_chr1-3_0153_M8_GNG_G3 => 0.4 GDP + PAS_chr1-3_0153_M8_GNG_G4  (Golgi)

4527. PAS chr1-3 0153 M8 GLNG Golgi N linked glycosylation II sec Mnn2pC complex
   0.4 GDP-D-mannose + PAS_chr1-3_0153_M8_GNG_G3 => 0.4 GDP + PAS_chr1-3_0153_M8_GNG_G4  (Golgi)

4528. PAS_chr1-3_0156_degradation_misfolding_c
   PAS_chr1-3_0156_misfolding => PAS_chr1-3_0156_subunit  (cytoplasm)

4529. r_PAS_chr1-3_0156_subunit_degradation
   347 H2O + 347 ATP + PAS_chr1-3_0156_subunit => 347 H+ + 347 Phosphate + 9 L-Glutamine + 17 L-Glutamate + 347 ADP + 5 L-Methionine + 20 L-Serine + 16 L-Alanine + 17 L-Aspartate + 14 Glycine + 8 L-Asparagine + 6 L-Arginine + 2 L-Tryptophan + 13 L-Phenylalanine + 25 L-Lysine + 8 L-Tyrosine + 27 L-Threonine + L-Cysteine + 31 L-Leucine + 2 L-Histidine + 20 L-Valine + 13 L-Proline + 14 L-Isoleucine  (cytoplasm)

4530. PAS chr1-3 0156 OG M1 M8 GLNG Golgi N linked glycosylation I sec Och1p complex
   GDP-D-mannose + PAS_chr1-3_0156_OG_M1_M8 => GDP + PAS_chr1-3_0156_OG_M1_M8_GNG_G1  (Golgi)

4531. PAS chr1-3 0156 OG M1 M8 GLNG Golgi N linked glycosylation II sec MPOLI complex
   1.8 GDP-D-mannose + PAS_chr1-3_0156_OG_M1_M8_GNG_G1 => 1.8 GDP + PAS_chr1-3_0156_OG_M1_M8_GNG_G2  (Golgi)

4532. PAS chr1-3 0156 OG M1 M8 GLNG Golgi N linked glycosylation III sec MPoLII complex
   6 GDP-D-mannose + PAS_chr1-3_0156_OG_M1_M8_GNG_G2 => 6 GDP + PAS_chr1-3_0156_OG_M1_M8_GNG_G3  (Golgi)

4533. PAS chr1-3 0156 OG M1 M8 GLNG Golgi N linked glycosylation II sec Mnn2pA complex
   0.2 GDP-D-mannose + PAS_chr1-3_0156_OG_M1_M8_GNG_G3 => 0.2 GDP + PAS_chr1-3_0156_OG_M1_M8_GNG_G4  (Golgi)

4534. PAS chr1-3 0156 OG M1 M8 GNG G4 GLOG Golgi O linked manosylation I sec KTR complex
   4 GDP-D-mannose + PAS_chr1-3_0156_OG_M1_M8_GNG_G4 => 4 GDP + PAS_chr1-3_0156_OG_M1_M8_GNG_G4_GOG_G1  (Golgi)

4535. PAS_chr1-3_0156_OG_M1_M8_GNG_G4_GOG_G1 Mature
   PAS_chr1-3_0156_OG_M1_M8_GNG_G4_GOG_G1 => PAS_chr1-3_0156_OG_M1_M8_GNG_G4_GOG_G1_mature  (Golgi)

4536. PAS chr1-3 0156 OG M1 M8 GLNG Golgi N linked glycosylation II sec Mnn2pB complex
   0.2 GDP-D-mannose + PAS_chr1-3_0156_OG_M1_M8_GNG_G3 => 0.2 GDP + PAS_chr1-3_0156_OG_M1_M8_GNG_G4  (Golgi)

4537. PAS chr1-3 0156 OG M1 M8 GLNG Golgi N linked glycosylation II sec Mnn2pC complex
   0.2 GDP-D-mannose + PAS_chr1-3_0156_OG_M1_M8_GNG_G3 => 0.2 GDP + PAS_chr1-3_0156_OG_M1_M8_GNG_G4  (Golgi)

4538. PAS_chr1-3_0185 folding into m
   PAS_chr1-3_0185_peptide => PAS_chr1-3_0185_folding  (mitochondrion)

4539. PAS_chr1-3_0185 Misfolding
   PAS_chr1-3_0185_folding => PAS_chr1-3_0185_misfolding  (mitochondrion)

4540. PAS_chr1-3_0185 Misfolding
   PAS_chr1-3_0185_misfolding => PAS_chr1-3_0185_subunit  (mitochondrion)

4541. PAS_chr1-3_0190 folding into m
   PAS_chr1-3_0190_peptide => PAS_chr1-3_0190_folding  (mitochondrion)

4542. PAS_chr1-3_0190 Misfolding
   PAS_chr1-3_0190_folding => PAS_chr1-3_0190_misfolding  (mitochondrion)

4543. PAS_chr1-3_0190 Misfolding
   PAS_chr1-3_0190_misfolding => PAS_chr1-3_0190_subunit  (mitochondrion)

4544. PAS_chr1-3_0194 folding into m
   PAS_chr1-3_0194_peptide => PAS_chr1-3_0194_folding  (mitochondrion)

4545. PAS_chr1-3_0194 Misfolding
   PAS_chr1-3_0194_folding => PAS_chr1-3_0194_misfolding  (mitochondrion)

4546. PAS_chr1-3_0194 Misfolding
   PAS_chr1-3_0194_misfolding => PAS_chr1-3_0194_subunit  (mitochondrion)

4547. PAS_chr1-3_0206 folding into vm
   PAS_chr1-3_0206_peptide => PAS_chr1-3_0206_folding  (vacuolar membrane)

4548. PAS_chr1-3_0206 Misfolding
   PAS_chr1-3_0206_folding => PAS_chr1-3_0206_misfolding  (vacuolar membrane)

4549. PAS_chr1-3_0206 Misfolding
   PAS_chr1-3_0206_misfolding => PAS_chr1-3_0206_subunit  (vacuolar membrane)

4550. PAS_chr1-3_0210 folding into m
   PAS_chr1-3_0210_peptide => PAS_chr1-3_0210_folding  (mitochondrion)

4551. PAS_chr1-3_0210 Misfolding
   PAS_chr1-3_0210_folding => PAS_chr1-3_0210_misfolding  (mitochondrion)

4552. PAS_chr1-3_0210 Misfolding
   PAS_chr1-3_0210_misfolding => PAS_chr1-3_0210_subunit  (mitochondrion)

4553. PAS_chr1-3_0212_degradation_misfolding_c
   PAS_chr1-3_0212_misfolding => PAS_chr1-3_0212_subunit  (cytoplasm)

4554. r_PAS_chr1-3_0212_subunit_degradation
   608 H2O + 608 ATP + PAS_chr1-3_0212_subunit => 608 H+ + 608 Phosphate + 21 L-Glutamine + 24 L-Glutamate + 608 ADP + 13 L-Methionine + 27 L-Serine + 28 L-Alanine + 28 L-Aspartate + 21 Glycine + 18 L-Asparagine + 21 L-Arginine + 9 L-Tryptophan + 21 L-Phenylalanine + 28 L-Lysine + 19 L-Tyrosine + 34 L-Threonine + 6 L-Cysteine + 43 L-Leucine + 16 L-Histidine + 37 L-Valine + 26 L-Proline + 29 L-Isoleucine  (cytoplasm)

4555. PAS chr1-3 0212 OG M1 GLOG Golgi O linked manosylation I sec KTR complex
   2 GDP-D-mannose + PAS_chr1-3_0212_OG_M1 => 2 GDP + PAS_chr1-3_0212_OG_M1_GOG_G1  (Golgi)

4556. PAS_chr1-3_0212_OG_M1_GOG_G1 Mature
   PAS_chr1-3_0212_OG_M1_GOG_G1 => PAS_chr1-3_0212_OG_M1_GOG_G1_mature  (Golgi)

4557. PAS chr1-3 0218 ERAD misfold sec Kar2p complex
   9 ATP + 9 H2O + PAS_chr1-3_0218 => 9 ADP + 9 Phosphate + 9 H+ + PAS_chr1-3_0218_misf  (endoplasmic reticulum)

4558. PAS_chr1-3_0218_ERAD2B
   PAS_chr1-3_0218_misf => PAS_chr1-3_0218_misf_G1  (endoplasmic reticulum)

4559. PAS_chr1-3_0218_ER no real function3
   PAS_chr1-3_0218_misf_G1 => PAS_chr1-3_0218_misf_G2  (endoplasmic reticulum)

4560. PAS_chr1-3_0218_ER no real function4
   PAS_chr1-3_0218_misf_G2 => PAS_chr1-3_0218_misf_G3  (endoplasmic reticulum)

4561. PAS chr1-3 0218 GPImisfoldII
   PAS_chr1-3_0218_misf_G3 => PAS_chr1-3_0218_misf_G4  (endoplasmic reticulum)

4562. PAS chr1-3 0218 sec Ubc6p Ubc7p Hrd1p Hrd3p Der1p complex
   PAS_chr1-3_0218_misf_G4 => PAS_chr1-3_0218_misf_G5  (endoplasmic reticulum)

4563. PAS_chr1-3_0218_ERADM2_sec_Ubc6p_Ubc7p_Doa10p_complex
   PAS_chr1-3_0218_misf_G4 => PAS_chr1-3_0218_misf_G5  (endoplasmic reticulum)

4564. PAS_chr1-3_0218_cycle_accumulation
   PAS_chr1-3_0218_misf => PAS_chr1-3_0218_misf2  (endoplasmic reticulum)

4565. PAS chr1-3 0218 cycle accumulation sec acc kar2p complex
   90 ATP + 90 H2O + PAS_chr1-3_0218_misf2 => 90 ADP + 90 Phosphate + 90 H+ + PAS_chr1-3_0218_misfolding_acc  (endoplasmic reticulum)

4566. PAS chr1-3 0218 ERAD sec Dsk2p Rad23p Uba1p complex
   PAS_chr1-3_0218_misf_G6 => PAS_chr1-3_0218_misfolding  (cytoplasm)

4567. PAS_chr1-3_0218_degradation_misfolding_c
   PAS_chr1-3_0218_misfolding => PAS_chr1-3_0218_subunit  (cytoplasm)

4568. r_PAS_chr1-3_0218_subunit_degradation
   447 H2O + 447 ATP + PAS_chr1-3_0218_subunit => 447 H+ + 447 Phosphate + 9 L-Glutamine + 14 L-Glutamate + 447 ADP + 9 L-Methionine + 29 L-Serine + 17 L-Alanine + 28 L-Aspartate + 15 Glycine + 17 L-Asparagine + 17 L-Arginine + 7 L-Tryptophan + 18 L-Phenylalanine + 24 L-Lysine + 16 L-Tyrosine + 14 L-Threonine + 3 L-Cysteine + 29 L-Leucine + 8 L-Histidine + 17 L-Valine + 18 L-Proline + 36 L-Isoleucine  (cytoplasm)

4569. PAS_chr1-3_0218_COPII_TransM_ERGL1B_sec_Sec12p_Sar1p_Sec23p_Sec24p_Bet1p_Bos1p_complex Pre budding complex forming for soluble proteins
   H2O + GTP + PAS_chr1-3_0218 => Phosphate + H+ + GDP + PAS_chr1-3_0218_COP_coated  (endoplasmic reticulum)

4570. PAS_chr1-3_0218_COPII_TransM_ERGL1B_sec_Sec12p_Sar1p_Shl23p_Lst1p_Bet1p_Bos1p_complex Pre budding complex forming for soluble proteins
   H2O + GTP + PAS_chr1-3_0218 => Phosphate + H+ + GDP + PAS_chr1-3_0218_COP_coated  (endoplasmic reticulum)

4571. PAS_chr1-3_0218 Mature
   PAS_chr1-3_0218 => PAS_chr1-3_0218_mature  (Golgi)

4572. PAS_chr1-3_0220 folding into m
   PAS_chr1-3_0220_peptide => PAS_chr1-3_0220_folding  (mitochondrion)

4573. PAS_chr1-3_0220 Misfolding
   PAS_chr1-3_0220_folding => PAS_chr1-3_0220_misfolding  (mitochondrion)

4574. PAS_chr1-3_0220 Misfolding
   PAS_chr1-3_0220_misfolding => PAS_chr1-3_0220_subunit  (mitochondrion)

4575. PAS_chr1-3_0225_degradation_misfolding_c
   PAS_chr1-3_0225_misfolding => PAS_chr1-3_0225_subunit  (cytoplasm)

4576. r_PAS_chr1-3_0225_subunit_degradation
   2250 H2O + 2250 ATP + PAS_chr1-3_0225_subunit => 2250 H+ + 2250 Phosphate + 65 L-Glutamine + 87 L-Glutamate + 2250 ADP + 32 L-Methionine + 134 L-Serine + 81 L-Alanine + 68 L-Aspartate + 85 Glycine + 80 L-Asparagine + 85 L-Arginine + 36 L-Tryptophan + 126 L-Phenylalanine + 77 L-Lysine + 87 L-Tyrosine + 94 L-Threonine + 29 L-Cysteine + 203 L-Leucine + 39 L-Histidine + 104 L-Valine + 70 L-Proline + 150 L-Isoleucine  (cytoplasm)

4577. PAS chr1-3 0225 OG M1 M8 GLNG Golgi N linked glycosylation I sec Och1p complex
   GDP-D-mannose + PAS_chr1-3_0225_OG_M1_M8 => GDP + PAS_chr1-3_0225_OG_M1_M8_GNG_G1  (Golgi)

4578. PAS chr1-3 0225 OG M1 M8 GLNG Golgi N linked glycosylation II sec MPOLI complex
   1.8 GDP-D-mannose + PAS_chr1-3_0225_OG_M1_M8_GNG_G1 => 1.8 GDP + PAS_chr1-3_0225_OG_M1_M8_GNG_G2  (Golgi)

4579. PAS chr1-3 0225 OG M1 M8 GLNG Golgi N linked glycosylation III sec MPoLII complex
   6 GDP-D-mannose + PAS_chr1-3_0225_OG_M1_M8_GNG_G2 => 6 GDP + PAS_chr1-3_0225_OG_M1_M8_GNG_G3  (Golgi)

4580. PAS chr1-3 0225 OG M1 M8 GLNG Golgi N linked glycosylation II sec Mnn2pA complex
   0.2 GDP-D-mannose + PAS_chr1-3_0225_OG_M1_M8_GNG_G3 => 0.2 GDP + PAS_chr1-3_0225_OG_M1_M8_GNG_G4  (Golgi)

4581. PAS chr1-3 0225 OG M1 M8 GNG G4 GLOG Golgi O linked manosylation I sec KTR complex
   2 GDP-D-mannose + PAS_chr1-3_0225_OG_M1_M8_GNG_G4 => 2 GDP + PAS_chr1-3_0225_OG_M1_M8_GNG_G4_GOG_G1  (Golgi)

4582. PAS_chr1-3_0225_OG_M1_M8_GNG_G4_GOG_G1 Mature
   PAS_chr1-3_0225_OG_M1_M8_GNG_G4_GOG_G1 => PAS_chr1-3_0225_OG_M1_M8_GNG_G4_GOG_G1_mature  (Golgi)

4583. PAS chr1-3 0225 OG M1 M8 GLNG Golgi N linked glycosylation II sec Mnn2pB complex
   0.2 GDP-D-mannose + PAS_chr1-3_0225_OG_M1_M8_GNG_G3 => 0.2 GDP + PAS_chr1-3_0225_OG_M1_M8_GNG_G4  (Golgi)

4584. PAS chr1-3 0225 OG M1 M8 GLNG Golgi N linked glycosylation II sec Mnn2pC complex
   0.2 GDP-D-mannose + PAS_chr1-3_0225_OG_M1_M8_GNG_G3 => 0.2 GDP + PAS_chr1-3_0225_OG_M1_M8_GNG_G4  (Golgi)

4585. PAS_chr1-3_0226_degradation_misfolding_c
   PAS_chr1-3_0226_misfolding => PAS_chr1-3_0226_subunit  (cytoplasm)

4586. r_PAS_chr1-3_0226_subunit_degradation
   674 H2O + 674 ATP + PAS_chr1-3_0226_subunit => 674 H+ + 674 Phosphate + 13 L-Glutamine + 28 L-Glutamate + 674 ADP + 12 L-Methionine + 73 L-Serine + 46 L-Alanine + 45 L-Aspartate + 42 Glycine + 26 L-Asparagine + 7 L-Arginine + 5 L-Tryptophan + 22 L-Phenylalanine + 20 L-Lysine + 27 L-Tyrosine + 38 L-Threonine + 14 L-Cysteine + 29 L-Leucine + L-Histidine + 34 L-Valine + 14 L-Proline + 24 L-Isoleucine  (cytoplasm)

4587. PAS chr1-3 0226 GPI G6 M8 GLNG Golgi N linked glycosylation I sec Och1p complex
   GDP-D-mannose + PAS_chr1-3_0226_GPI_G6_M8 => GDP + PAS_chr1-3_0226_GPI_G6_M8_GNG_G1  (Golgi)

4588. PAS chr1-3 0226 GPI G6 M8 GLNG Golgi N linked glycosylation II sec MPOLI complex
   1.8 GDP-D-mannose + PAS_chr1-3_0226_GPI_G6_M8_GNG_G1 => 1.8 GDP + PAS_chr1-3_0226_GPI_G6_M8_GNG_G2  (Golgi)

4589. PAS chr1-3 0226 GPI G6 M8 GLNG Golgi N linked glycosylation III sec MPoLII complex
   6 GDP-D-mannose + PAS_chr1-3_0226_GPI_G6_M8_GNG_G2 => 6 GDP + PAS_chr1-3_0226_GPI_G6_M8_GNG_G3  (Golgi)

4590. PAS chr1-3 0226 GPI G6 M8 GLNG Golgi N linked glycosylation II sec Mnn2pA complex
   0.2 GDP-D-mannose + PAS_chr1-3_0226_GPI_G6_M8_GNG_G3 => 0.2 GDP + PAS_chr1-3_0226_GPI_G6_M8_GNG_G4  (Golgi)

4591. PAS_chr1-3_0226_GPI_G6_M8_GNG_G4 Mature
   PAS_chr1-3_0226_GPI_G6_M8_GNG_G4 => PAS_chr1-3_0226_GPI_G6_M8_GNG_G4_mature  (Golgi)

4592. PAS chr1-3 0226 GPI G6 M8 GLNG Golgi N linked glycosylation II sec Mnn2pB complex
   0.2 GDP-D-mannose + PAS_chr1-3_0226_GPI_G6_M8_GNG_G3 => 0.2 GDP + PAS_chr1-3_0226_GPI_G6_M8_GNG_G4  (Golgi)

4593. PAS chr1-3 0226 GPI G6 M8 GLNG Golgi N linked glycosylation II sec Mnn2pC complex
   0.2 GDP-D-mannose + PAS_chr1-3_0226_GPI_G6_M8_GNG_G3 => 0.2 GDP + PAS_chr1-3_0226_GPI_G6_M8_GNG_G4  (Golgi)

4594. PAS chr1-3 0235 ERAD misfold sec Kar2p complex
   10 ATP + 10 H2O + PAS_chr1-3_0235 => 10 ADP + 10 Phosphate + 10 H+ + PAS_chr1-3_0235_misf  (endoplasmic reticulum)

4595. PAS_chr1-3_0235_ERAD2B
   PAS_chr1-3_0235_misf => PAS_chr1-3_0235_misf_G1  (endoplasmic reticulum)

4596. PAS_chr1-3_0235_ER no real function3
   PAS_chr1-3_0235_misf_G1 => PAS_chr1-3_0235_misf_G2  (endoplasmic reticulum)

4597. PAS_chr1-3_0235_ER no real function4
   PAS_chr1-3_0235_misf_G2 => PAS_chr1-3_0235_misf_G3  (endoplasmic reticulum)

4598. PAS chr1-3 0235 GPImisfoldII
   PAS_chr1-3_0235_misf_G3 => PAS_chr1-3_0235_misf_G4  (endoplasmic reticulum)

4599. PAS_chr1-3_0235_Survaliancecplx formation of misfoled protein_Yos9p_Hrd3p_Hrd1p_Usa1p_Der1p
   PAS_chr1-3_0235_misf_G4 => PAS_chr1-3_0235_misf_G5  (endoplasmic reticulum)

4600. PAS_chr1-3_0235_cycle_accumulation
   PAS_chr1-3_0235_misf => PAS_chr1-3_0235_misf2  (endoplasmic reticulum)

4601. PAS chr1-3 0235 cycle accumulation sec acc kar2p complex
   100 ATP + 100 H2O + PAS_chr1-3_0235_misf2 => 100 ADP + 100 Phosphate + 100 H+ + PAS_chr1-3_0235_misfolding_acc  (endoplasmic reticulum)

4602. PAS chr1-3 0235 ERAD sec Dsk2p Rad23p Uba1p complex
   PAS_chr1-3_0235_misf_G6 => PAS_chr1-3_0235_misfolding  (cytoplasm)

4603. PAS_chr1-3_0235_degradation_misfolding_c
   PAS_chr1-3_0235_misfolding => PAS_chr1-3_0235_subunit  (cytoplasm)

4604. r_PAS_chr1-3_0235_subunit_degradation
   494 H2O + 494 ATP + PAS_chr1-3_0235_subunit => 494 H+ + 494 Phosphate + 11 L-Glutamine + 23 L-Glutamate + 494 ADP + 6 L-Methionine + 33 L-Serine + 13 L-Alanine + 22 L-Aspartate + 15 Glycine + 24 L-Asparagine + 21 L-Arginine + L-Tryptophan + 20 L-Phenylalanine + 19 L-Lysine + 22 L-Tyrosine + 28 L-Threonine + 5 L-Cysteine + 41 L-Leucine + 9 L-Histidine + 28 L-Valine + 15 L-Proline + 25 L-Isoleucine  (cytoplasm)

4605. PAS_chr1-3_0235_s_COPII_normal_ERGL1A_sec_Sec12p_Sar1p_Sec23p_Sec24p_Erv29p_Bet1p_Bos1p_complex Pre budding complex forming for soluble proteins
   H2O + GTP + PAS_chr1-3_0235 => Phosphate + H+ + GDP + PAS_chr1-3_0235_COP_coated  (endoplasmic reticulum)

4606. PAS_chr1-3_0235_s_COPII_normal_ERGL1A_sec_Sec12p_Sar1p_Shl23p_Lst1p_Erv29p_Bet1p_Bos1p_complex Pre budding complex forming for soluble proteins
   H2O + GTP + PAS_chr1-3_0235 => Phosphate + H+ + GDP + PAS_chr1-3_0235_COP_coated  (endoplasmic reticulum)

4607. PAS_chr1-3_0235 Mature
   PAS_chr1-3_0235 => PAS_chr1-3_0235_mature  (Golgi)

4608. PAS_chr1-3_0235_mature_GLER3_final demand
   PAS_chr1-3_0235_mature => PAS_chr1-3_0235_folding  (endoplasmic reticulum)

4609. PAS_chr1-3_0238 folding into m
   PAS_chr1-3_0238_peptide => PAS_chr1-3_0238_folding  (mitochondrion)

4610. PAS_chr1-3_0238 Misfolding
   PAS_chr1-3_0238_folding => PAS_chr1-3_0238_misfolding  (mitochondrion)

4611. PAS_chr1-3_0238 Misfolding
   PAS_chr1-3_0238_misfolding => PAS_chr1-3_0238_subunit  (mitochondrion)

4612. PAS_chr1-3_0244 folding into m
   PAS_chr1-3_0244_peptide => PAS_chr1-3_0244_folding  (mitochondrion)

4613. PAS_chr1-3_0244 Misfolding
   PAS_chr1-3_0244_folding => PAS_chr1-3_0244_misfolding  (mitochondrion)

4614. PAS_chr1-3_0244 Misfolding
   PAS_chr1-3_0244_misfolding => PAS_chr1-3_0244_subunit  (mitochondrion)

4615. PAS chr1-3 0248 ERAD misfold sec Kar2p complex
   6 ATP + 6 H2O + PAS_chr1-3_0248 => 6 ADP + 6 Phosphate + 6 H+ + PAS_chr1-3_0248_misf  (endoplasmic reticulum)

4616. PAS_chr1-3_0248_ERAD2B
   PAS_chr1-3_0248_misf => PAS_chr1-3_0248_misf_G1  (endoplasmic reticulum)

4617. PAS_chr1-3_0248_ER no real function3
   PAS_chr1-3_0248_misf_G1 => PAS_chr1-3_0248_misf_G2  (endoplasmic reticulum)

4618. PAS_chr1-3_0248_ER no real function4
   PAS_chr1-3_0248_misf_G2 => PAS_chr1-3_0248_misf_G3  (endoplasmic reticulum)

4619. PAS chr1-3 0248 GPImisfoldII
   PAS_chr1-3_0248_misf_G3 => PAS_chr1-3_0248_misf_G4  (endoplasmic reticulum)

4620. PAS chr1-3 0248 sec Ubc6p Ubc7p Hrd1p Hrd3p Der1p complex
   PAS_chr1-3_0248_misf_G4 => PAS_chr1-3_0248_misf_G5  (endoplasmic reticulum)

4621. PAS_chr1-3_0248_ERADM2_sec_Ubc6p_Ubc7p_Doa10p_complex
   PAS_chr1-3_0248_misf_G4 => PAS_chr1-3_0248_misf_G5  (endoplasmic reticulum)

4622. PAS_chr1-3_0248_cycle_accumulation
   PAS_chr1-3_0248_misf => PAS_chr1-3_0248_misf2  (endoplasmic reticulum)

4623. PAS chr1-3 0248 cycle accumulation sec acc kar2p complex
   60 ATP + 60 H2O + PAS_chr1-3_0248_misf2 => 60 ADP + 60 Phosphate + 60 H+ + PAS_chr1-3_0248_misfolding_acc  (endoplasmic reticulum)

4624. PAS chr1-3 0248 ERAD sec Dsk2p Rad23p Uba1p complex
   PAS_chr1-3_0248_misf_G6 => PAS_chr1-3_0248_misfolding  (cytoplasm)

4625. PAS_chr1-3_0248_degradation_misfolding_c
   PAS_chr1-3_0248_misfolding => PAS_chr1-3_0248_subunit  (cytoplasm)

4626. r_PAS_chr1-3_0248_subunit_degradation
   301 H2O + 301 ATP + PAS_chr1-3_0248_subunit => 301 H+ + 301 Phosphate + 11 L-Glutamine + 14 L-Glutamate + 301 ADP + L-Methionine + 26 L-Serine + 14 L-Alanine + 8 L-Aspartate + 18 Glycine + 5 L-Asparagine + 7 L-Arginine + 2 L-Tryptophan + 14 L-Phenylalanine + 17 L-Lysine + 6 L-Tyrosine + 11 L-Threonine + L-Cysteine + 26 L-Leucine + 2 L-Histidine + 18 L-Valine + 10 L-Proline + 22 L-Isoleucine  (cytoplasm)

4627. PAS_chr1-3_0248_COPII_TransM_ERGL1B_sec_Sec12p_Sar1p_Sec23p_Sec24p_Bet1p_Bos1p_complex Pre budding complex forming for soluble proteins
   H2O + GTP + PAS_chr1-3_0248 => Phosphate + H+ + GDP + PAS_chr1-3_0248_COP_coated  (endoplasmic reticulum)

4628. PAS_chr1-3_0248_COPII_TransM_ERGL1B_sec_Sec12p_Sar1p_Shl23p_Lst1p_Bet1p_Bos1p_complex Pre budding complex forming for soluble proteins
   H2O + GTP + PAS_chr1-3_0248 => Phosphate + H+ + GDP + PAS_chr1-3_0248_COP_coated  (endoplasmic reticulum)

4629. PAS_chr1-3_0248 Mature
   PAS_chr1-3_0248 => PAS_chr1-3_0248_mature  (Golgi)

4630. PAS_chr1-3_0250 folding into m
   PAS_chr1-3_0250_peptide => PAS_chr1-3_0250_folding  (mitochondrion)